Organism: Homo sapiens
Category: Metabolic

Summary:
A triglyceride (TG, triacylglycerol, TAG, or triacylglyceride) is an ester derived from glycerol and three fatty acids. Triglycerides are the main constituents of body fat in humans and other animals, as well as vegetable fat. They are also present in the blood to enable the bidirectional transference of adipose fat and blood glucose from the liver, and are a major component of human skin oils. (Wikipedia) De novo biosynthesis of triglycerides is also known as the phosphatidic acid pathway, and it is mainly associated with the liver and adipose tissue. All membrane-localized enzymes are coloured dark green in the image. First, dihydroxyacetone phosphate (or glycerone phosphate) from glycolysis is used by the cytosolic enzyme glycerol-3-phosphate dehydrogenase [NAD(+)] to synthesize sn-glycerol 3-phosphate. Second, the mitochondrial outer membrane enzyme glycerol-3-phosphate acyltransferase esterifies an acyl-group to the sn-1 position of sn-glycerol 3-phosphate to form 1-acyl-sn-glycerol 3-phosphate (lysophosphatidic acid or LPA). The next three steps are localized to the endoplasmic reticulum membrane. The enzyme 1-acyl-sn-glycerol-3-phosphate acyltransferase converts LPA into phosphatidic acid (1,2-diacyl-sn-glycerol 3-phosphate) by esterifying an acyl-group to the sn-2 position of the glycerol backbone. Next, magnesium-dependent phosphatidate phosphatase catalyzes the conversion of phosphatidic acid into diacylglycerol. Last, the enzyme diacylglycerol O-acyltransferase synthesizes triacylglycerol from diacylglycerol and a fatty acyl-CoA.

Steps:
1. NADH + Dihydroxyacetone phosphate + Hydrogen Ion => NAD + Glycerol 3-phosphate; catalyst: Glycerol-3-phosphate dehydrogenase [NAD(+)], cytoplasmic (GPD1)
2. Isotetracosanoyl-CoA + Glycerol 3-phosphate => Coenzyme A + LPA(i-24:0/0:0); catalyst: Glycerol-3-phosphate acyltransferase 1, mitochondrial (GPAM)
3. Heptadecanoyl-CoA + LPA(i-24:0/0:0) => Coenzyme A + PA(i-24:0/17:0); catalyst: 1-acyl-sn-glycerol-3-phosphate acyltransferase alpha (AGPAT1)
4. PA(i-24:0/17:0) + Water => DG(i-24:0/17:0/0:0) + Phosphate; catalyst: Phosphatidate phosphatase LPIN1 (LPIN1)
5. DG(i-24:0/17:0/0:0) + Isododecanoyl-CoA => Coenzyme A + TG(i-24:0/17:0/i-12:0); catalyst: Diacylglycerol O-acyltransferase 1 (DGAT1)

Linked pathways:
Glycolysis via Dihydroxyacetone phosphate

Proteins:
Glycerol-3-phosphate acyltransferase 1, mitochondrial (GPAM, Q9HCL2); Glycerol-3-phosphate dehydrogenase [NAD(+)], cytoplasmic (GPD1, P21695); 1-acyl-sn-glycerol-3-phosphate acyltransferase alpha (AGPAT1, Q99943); Diacylglycerol O-acyltransferase 1 (DGAT1, O75907); Phosphatidate phosphatase LPIN1 (LPIN1, Q14693)

Metabolites:
Coenzyme A; DG(i-24:0/17:0/0:0); Dihydroxyacetone phosphate; Glycerol 3-phosphate; Heptadecanoyl-CoA; Hydrogen Ion; Isododecanoyl-CoA; Isotetracosanoyl-CoA; LPA(i-24:0/0:0); NAD; NADH; PA(i-24:0/17:0); Phosphate; TG(i-24:0/17:0/i-12:0); Water

References:
PMID 18238778, PMID 21873652, PMID 16214399, PMID 8944226, PMID 24549054, PMID 7772607, PMID 14702039, PMID 17974005

Pathway: De Novo Triacylglycerol Biosynthesis TG(i-24:0/17:0/i-12:0) (SMP0042642, PW043546)